Motor proteins - Cryptococcus deneoformans B-3501A
KEGG pathway cnb04814
Organism: Cryptococcus deneoformans B-3501A (Eukaryotes > Fungi > Basidiomycetes > Tremellomycetes)
Projected from a reference pathway through KEGG orthologs, so not all of it need apply to this organism.
Class: Cellular Processes > Cell motility

## Genes
- CNBF3870: hypothetical protein [K10413]
- CNBH1320: hypothetical protein [K10415]
- CNBA4890: hypothetical protein [K10416]
- CNBF2730: hypothetical protein [K10418]
- CNBF4670: hypothetical protein [K10419]
- CNBD4530: hypothetical protein [K04648]
- CNBC5510: hypothetical protein [K10426]
- CNBA3230: hypothetical protein [K10427]
- CNBB4200: hypothetical protein [K10428]
- CNBA1290: hypothetical protein [K16575]
- CNBE1160: hypothetical protein [K16576]
- CNBB1210: hypothetical protein [K10364]
- CNBB1850: hypothetical protein [K10365]
- CNBE3980: hypothetical protein [K16536]
- CNBB2870: hypothetical protein [K07374]
- CNBI0180: hypothetical protein [K07375]
- CNBC3950: hypothetical protein [K07375]
- CNBK3260: hypothetical protein [K10389]
- CNBB4960: hypothetical protein [K10396; EC 5.6.1.3]
- CNBA6420: hypothetical protein [K10392]
- CNBG3440: hypothetical protein [K10398]
- CNBE4830: hypothetical protein [K10402]
- CNBN0630: hypothetical protein [K11498]
- CNBI2320: hypothetical protein [K11498]
- CNBB3610: hypothetical protein [K10403]
- CNBF2450: hypothetical protein [K10405; EC 5.6.1.4]
- CNBI2300: hypothetical protein [K10356]
- CNBD0610: hypothetical protein [K10357]
- CNBC0730: hypothetical protein [K10352]
- CNBE3520: hypothetical protein [K12757]
- CNBA4460: hypothetical protein [K10355]
- CNBF1970: hypothetical protein [K17945]
